Biosynthesis of nucleotide sugars - Vibrio gigantis
KEGG pathway vgi01250
Organism: Vibrio gigantis (Prokaryotes > Bacteria > other Gammaproteobacteria > Vibrio)
Derived from the reference map by orthology, which does not show that the pathway is active here.
Only part of this genome's gene assignments is listed here.
Class: Pathway map

## UDP-MurNAc biosynthesis, Fru-6P => UDP-MurNAc (module M00995, complete in this genome)
1) D-Fructose 6-phosphate => D-Glucosamine 6-phosphate. L-Glutamine + D-Fructose 6-phosphate <=> L-Glutamate + D-Glucosamine 6-phosphate (R00768, EC 2.6.1.16). Catalysed by glutamine---fructose-6-phosphate transaminase (isomerizing): glmS (MID13_02055).
2) D-Glucosamine 6-phosphate => alpha-D-Glucosamine 1-phosphate. alpha-D-Glucosamine 1-phosphate <=> D-Glucosamine 6-phosphate (R02060, EC 5.4.2.10). Catalysed by phosphoglucosamine mutase: glmM (MID13_12545).
3) alpha-D-Glucosamine 1-phosphate => N-Acetyl-alpha-D-glucosamine 1-phosphate. Acetyl-CoA + alpha-D-Glucosamine 1-phosphate <=> CoA + N-Acetyl-alpha-D-glucosamine 1-phosphate (R05332, EC 2.3.1.157). Catalysed by bifunctional UDP-N-acetylglucosamine pyrophosphorylase / glucosamine-1-phosphate N-acetyltransferase: glmU (MID13_15530).
4) N-Acetyl-alpha-D-glucosamine 1-phosphate => UDP-N-acetyl-alpha-D-glucosamine. UTP + N-Acetyl-alpha-D-glucosamine 1-phosphate <=> Diphosphate + UDP-N-acetyl-alpha-D-glucosamine (R00416, EC 2.7.7.23). Catalysed by bifunctional UDP-N-acetylglucosamine pyrophosphorylase / glucosamine-1-phosphate N-acetyltransferase: glmU.
5) UDP-N-acetyl-alpha-D-glucosamine => UDP-N-acetyl-3-(1-carboxyvinyl)-D-glucosamine. Phosphoenolpyruvate + UDP-N-acetyl-alpha-D-glucosamine <=> UDP-N-acetyl-3-(1-carboxyvinyl)-D-glucosamine + Orthophosphate (R00660, EC 2.5.1.7). Catalysed by UDP-N-acetylglucosamine 1-carboxyvinyltransferase: MID13_01070, murA (MID13_13615).
6) UDP-N-acetyl-3-(1-carboxyvinyl)-D-glucosamine => UDP-N-acetylmuramate. UDP-N-acetylmuramate + NAD+ <=> UDP-N-acetyl-3-(1-carboxyvinyl)-D-glucosamine + NADH + H+ (R03191, EC 1.3.1.98). Catalysed by UDP-N-acetylmuramate dehydrogenase: murB (MID13_01075), murB (MID13_14745). Alternatively: UDP-N-acetylmuramate + NADP+ <=> UDP-N-acetyl-3-(1-carboxyvinyl)-D-glucosamine + NADPH + H+ (R03192, EC 1.3.1.98). Catalysed by UDP-N-acetylmuramate dehydrogenase: murB.

## ADP-LDmanHep biosynthesis, sedoheptulose-7P => ADP-LDmanHep (module M00064, complete in this genome)
1) Sedoheptulose 7-phosphate <=> D-glycero-beta-D-manno-Heptose 7-phosphate (R05645, EC 5.3.1.28). Catalysed by D-sedoheptulose 7-phosphate isomerase: lpcA (MID13_11670).
2) D-glycero-beta-D-manno-Heptose 7-phosphate => D-glycero-beta-D-manno-Heptose 1,7-bisphosphate. ATP + D-glycero-beta-D-manno-Heptose 7-phosphate <=> ADP + D-glycero-beta-D-manno-Heptose 1,7-bisphosphate (R05646, EC 2.7.1.167). Catalysed by D-beta-D-heptose 7-phosphate kinase / D-beta-D-heptose 1-phosphate adenosyltransferase: hldE (MID13_02170).
3) D-glycero-beta-D-manno-Heptose 1,7-bisphosphate => D-glycero-beta-D-manno-Heptose 1-phosphate. D-glycero-beta-D-manno-Heptose 1,7-bisphosphate + H2O <=> D-glycero-beta-D-manno-Heptose 1-phosphate + Orthophosphate (R05647, EC 3.1.3.82). Catalysed by D-glycero-D-manno-heptose 1,7-bisphosphate phosphatase: gmhB (MID13_11965).
4) D-glycero-beta-D-manno-Heptose 1-phosphate => ADP-D-glycero-beta-D-manno-heptose. ATP + D-glycero-beta-D-manno-Heptose 1-phosphate <=> Diphosphate + ADP-D-glycero-beta-D-manno-heptose (R05644, EC 2.7.7.70). Catalysed by D-beta-D-heptose 7-phosphate kinase / D-beta-D-heptose 1-phosphate adenosyltransferase: hldE.
5) ADP-D-glycero-beta-D-manno-heptose <=> ADP-L-glycero-beta-D-manno-heptose (R05176, EC 5.1.3.20). Catalysed by ADP-L-glycero-D-manno-heptose 6-epimerase: rfaD (MID13_00970).

## CMP-KDO biosynthesis, ribulose-5P => CMP-KDO (module M00063, complete in this genome)
1) D-Ribulose 5-phosphate => D-Arabinose 5-phosphate. D-Arabinose 5-phosphate <=> D-Ribulose 5-phosphate (R01530, EC 5.3.1.13). Catalysed by arabinose-5-phosphate isomerase: kdsD (MID13_13655).
2) D-Arabinose 5-phosphate => 3-Deoxy-D-manno-octulosonate 8-phosphate. 3-Deoxy-D-manno-octulosonate 8-phosphate + Orthophosphate <=> Phosphoenolpyruvate + D-Arabinose 5-phosphate + H2O (R03254, EC 2.5.1.55). Catalysed by 2-dehydro-3-deoxyphosphooctonate aldolase (KDO 8-P synthase): kdsA (MID13_03715).
3) 3-Deoxy-D-manno-octulosonate 8-phosphate => 3-Deoxy-D-manno-octulosonate. 3-Deoxy-D-manno-octulosonate 8-phosphate + H2O <=> 3-Deoxy-D-manno-octulosonate + Orthophosphate (R03350, EC 3.1.3.45). Catalysed by 3-deoxy-D-manno-octulosonate 8-phosphate phosphatase (KDO 8-P phosphatase): kdsC (MID13_13660).
4) 3-Deoxy-D-manno-octulosonate => CMP-3-deoxy-D-manno-octulosonate. CTP + 3-Deoxy-D-manno-octulosonate <=> Diphosphate + CMP-3-deoxy-D-manno-octulosonate (R03351, EC 2.7.7.38). Catalysed by 3-deoxy-manno-octulosonate cytidylyltransferase (CMP-KDO synthetase): kdsB (MID13_05195).

## GDP-L-Col biosynthesis, GDP-Man => GDP-L-Col (module M01017, complete in this genome)
1) GDP-mannose => GDP-4-dehydro-6-deoxy-D-mannose. GDP-mannose <=> GDP-4-dehydro-6-deoxy-D-mannose + H2O (R00888, EC 4.2.1.47). Catalysed by GDPmannose 4,6-dehydratase: gmd (MID13_00935).
2) GDP-4-dehydro-6-deoxy-D-mannose => GDP-4-dehydro-3,6-dideoxy-alpha-D-mannose. GDP-4-dehydro-6-deoxy-D-mannose + L-Glutamate <=> GDP-4-dehydro-3,6-dideoxy-alpha-D-mannose + 2-Oxoglutarate + Ammonia (R11409, EC 4.2.1.168). Catalysed by GDP-4-dehydro-6-deoxy-alpha-D-mannose 3-dehydratase: MID13_00925.
3) GDP-4-dehydro-3,6-dideoxy-alpha-D-mannose => GDP-beta-L-colitose. GDP-beta-L-colitose + NAD+ <=> GDP-4-dehydro-3,6-dideoxy-alpha-D-mannose + NADH + H+ (R10420, EC 1.1.1.356). Catalysed by GDP-L-colitose synthase: MID13_00930. Alternatively: GDP-beta-L-colitose + NADP+ <=> GDP-4-dehydro-3,6-dideoxy-alpha-D-mannose + NADPH + H+ (R10421, EC 1.1.1.356). Catalysed by GDP-L-colitose synthase: MID13_00930.

## GDP-Man biosynthesis, Fru-6P => GDP-Man (module M01000, complete in this genome)
1) D-Fructose 6-phosphate <=> D-Mannose 6-phosphate. D-Mannose 6-phosphate <=> D-Fructose 6-phosphate (R00772, EC 5.3.1.8). Catalysed by mannose-6-phosphate isomerase: manA (MID13_22455), manA (MID13_23115).
2) D-Mannose 6-phosphate <=> D-Mannose 1-phosphate (R01818, EC 5.4.2.8). Catalysed by phosphomannomutase: MID13_00910, MID13_21225, MID13_21305.
3) D-Mannose 1-phosphate => GDP-mannose. GTP + D-Mannose 1-phosphate <=> Diphosphate + GDP-mannose (R00885, EC 2.7.7.13). Catalysed by mannose-1-phosphate guanylyltransferase: MID13_18940; mannose-1-phosphate guanylyltransferase: MID13_00915, MID13_21220.

## UDP-Gal biosynthesis, Gal => UDP-Gal (module M00554, complete in this genome)
1) alpha-D-Galactose => alpha-D-Galactose 1-phosphate. ATP + alpha-D-Galactose <=> ADP + alpha-D-Galactose 1-phosphate (R01092, EC 2.7.1.6). Catalysed by galactokinase: galK (MID13_12205).
2) alpha-D-Galactose 1-phosphate => UDP-alpha-D-galactose. UDP-glucose + alpha-D-Galactose 1-phosphate <=> D-Glucose 1-phosphate + UDP-alpha-D-galactose (R00955, EC 2.7.7.12). Catalysed by UDPglucose--hexose-1-phosphate uridylyltransferase: MID13_12210.

## UDP-Glc biosynthesis, Glc => UDP-Glc (module M00549, partly present)
1) alpha-D-Glucose => alpha-D-Glucose 6-phosphate. Reaction R01786 or R02189.
2) alpha-D-Glucose 6-phosphate => D-Glucose 1-phosphate. D-Glucose 1-phosphate <=> alpha-D-Glucose 6-phosphate (R00959, EC 5.4.2.2). Catalysed by phosphoglucomutase: pgm (MID13_11310).
3) D-Glucose 1-phosphate => UDP-glucose. UTP + D-Glucose 1-phosphate <=> Diphosphate + UDP-glucose (R00289, EC 2.7.7.9). Catalysed by UTP--glucose-1-phosphate uridylyltransferase: galU (MID13_01115), galU (MID13_01695); UTP---glucose-1-phosphate uridylyltransferase: MID13_18940.

## dTDP-L-Rha biosynthesis, Glc-1P => dTDP-L-Rha (module M00793, partly present)
1) D-Glucose 1-phosphate => dTDP-glucose. dTTP + D-Glucose 1-phosphate <=> Diphosphate + dTDP-glucose (R02328, EC 2.7.7.24). Catalysed by glucose-1-phosphate thymidylyltransferase: rfbA (MID13_00875).
2) dTDP-glucose => dTDP-4-oxo-6-deoxy-D-glucose. dTDP-glucose <=> dTDP-4-oxo-6-deoxy-D-glucose + H2O (R06513, EC 4.2.1.46). Catalysed by dTDP-glucose 4,6-dehydratase: rfbB (MID13_00870).
3) dTDP-4-oxo-6-deoxy-D-glucose => dTDP-4-dehydro-beta-L-rhamnose. Reaction R06514.
4) dTDP-4-dehydro-beta-L-rhamnose => dTDP-L-rhamnose. Reaction R02777.

## GDP-DDmanHep biosynthesis, sedoheptulose-7P => GDP-DDmanHep (module M01028, partly present)
1) Sedoheptulose 7-phosphate <=> D-glycero-alpha-D-manno-Heptose 7-phosphate (R09769, EC 5.3.1.28). Catalysed by D-sedoheptulose 7-phosphate isomerase: lpcA.
2) D-glycero-alpha-D-manno-Heptose 7-phosphate => D-glycero-alpha-D-manno-Heptose 1,7-bisphosphate. Reaction R09770.
3) D-glycero-alpha-D-manno-Heptose 1,7-bisphosphate => D-glycero-alpha-D-manno-Heptose 1-phosphate. D-glycero-alpha-D-manno-Heptose 1,7-bisphosphate + H2O <=> D-glycero-alpha-D-manno-Heptose 1-phosphate + Orthophosphate (R09771, EC 3.1.3.83). Catalysed by D-glycero-D-manno-heptose 1,7-bisphosphate phosphatase: gmhB.
4) D-glycero-alpha-D-manno-Heptose 1-phosphate => GDP-D-glycero-alpha-D-manno-heptose. Reaction R09772.

## Further reactions
  1,6-Anhydro-N-acetyl-beta-muramate => N-Acetylmuramic acid 6-phosphate. ATP + 1,6-Anhydro-N-acetyl-beta-muramate + H2O <=> ADP + N-Acetylmuramic acid 6-phosphate (R12755, EC 2.7.1.170). Catalysed by anhydro-N-acetylmuramic acid kinase: MID13_02715.
  UDP-glucose => UDP-glucuronate. UDP-glucose + H2O + 2 NAD+ <=> UDP-glucuronate + 2 NADH + 2 H+ (R00286, EC 1.1.1.22). Catalysed by UDPglucose 6-dehydrogenase: MID13_00975, MID13_01100.
  UDP-glucose <=> UDP-alpha-D-galactose (R00291, EC 5.1.3.2). Catalysed by UDP-glucose 4-epimerase: galE (MID13_12215), galE (MID13_19460).
  D-Glucose 1-phosphate => ADP-glucose. ATP + D-Glucose 1-phosphate <=> Diphosphate + ADP-glucose (R00948, EC 2.7.7.27). Catalysed by glucose-1-phosphate adenylyltransferase: glgC (MID13_10190), glgC (MID13_22100).
  alpha-D-Glucose 6-phosphate <=> D-Fructose 6-phosphate (R13199, EC 5.3.1.9). Catalysed by glucose-6-phosphate isomerase: pgi (MID13_01435).

## Modules complete in this genome
  CMP-KDO biosynthesis, ribulose-5P => CMP-KDO (M00063)
  ADP-LDmanHep biosynthesis, sedoheptulose-7P => ADP-LDmanHep (M00064)
  UDP-Gal biosynthesis, Gal => UDP-Gal (M00554)
  UDP-GlcNAc biosynthesis, prokaryotes, Fru-6P => UDP-GlcNAc (M00909)
  UDP-MurNAc biosynthesis, Fru-6P => UDP-MurNAc (M00995)
  GDP-L-Col biosynthesis, GDP-Man => GDP-L-Col (M01017)
  GDP-Man biosynthesis, Fru-6P => GDP-Man (M01000)
